Fatty acid biosynthesis - Streptococcus pneumoniae ATCC 700669 (serotype 23F ST81 lineage)
KEGG pathway sne00061
Organism: Streptococcus pneumoniae ATCC 700669 (serotype 23F ST81 lineage) (Prokaryotes > Bacteria > Bacilli > Streptococcus)
Projected from a reference pathway through KEGG orthologs, so not all of it need apply to this organism.
Class: Metabolism > Lipid metabolism

## Fatty acid biosynthesis, elongation (module M00083, complete in this genome)
1. Acetyl-[acyl-carrier protein] + Malonyl-[acyl-carrier protein] => Acetoacetyl-[acp]. Acetyl-[acyl-carrier protein] + Malonyl-[acyl-carrier protein] <=> Acetoacetyl-[acp] + CO2 + Acyl-carrier protein (R04355, EC 2.3.1.179). Catalysed by 3-oxoacyl-[acyl-carrier-protein] synthase II: fabF (SPN23F03970).
2. Acetoacetyl-[acp] <=> (3R)-3-Hydroxybutanoyl-[acyl-carrier protein]. (3R)-3-Hydroxybutanoyl-[acyl-carrier protein] + NADP+ <=> Acetoacetyl-[acp] + NADPH + H+ (R04533, EC 1.1.1.100). Catalysed by 3-oxoacyl-[acyl-carrier protein] reductase: fabG (SPN23F03960), SPN23F07200.
3. (3R)-3-Hydroxybutanoyl-[acyl-carrier protein] <=> But-2-enoyl-[acyl-carrier protein]. (3R)-3-Hydroxybutanoyl-[acyl-carrier protein] <=> But-2-enoyl-[acyl-carrier protein] + H2O (R04428, EC 4.2.1.59). Catalysed by 3-hydroxyacyl-[acyl-carrier-protein] dehydratase: fabZ (SPN23F03990).
4. But-2-enoyl-[acyl-carrier protein] <=> Butyryl-[acp]. Butyryl-[acp] + NAD+ <=> But-2-enoyl-[acyl-carrier protein] + NADH + H+ (R04429, EC 1.3.1.9). Catalysed by enoyl-[acyl-carrier protein] reductase II: fabK (SPN23F03940).
5. Butyryl-[acp] + Malonyl-[acyl-carrier protein] => 3-Oxohexanoyl-[acp]. Butyryl-[acp] + Malonyl-[acyl-carrier protein] <=> 3-Oxohexanoyl-[acp] + CO2 + Acyl-carrier protein (R04952, EC 2.3.1.179). Catalysed by 3-oxoacyl-[acyl-carrier-protein] synthase II: fabF.
6. 3-Oxohexanoyl-[acp] <=> (3R)-3-Hydroxyhexanoyl-[acyl-carrier protein]. (3R)-3-Hydroxyhexanoyl-[acyl-carrier protein] + NADP+ <=> 3-Oxohexanoyl-[acp] + NADPH + H+ (R04953, EC 1.1.1.100). Catalysed by 3-oxoacyl-[acyl-carrier protein] reductase: fabG, SPN23F07200.
7. (3R)-3-Hydroxyhexanoyl-[acyl-carrier protein] <=> trans-Hex-2-enoyl-[acp]. (3R)-3-Hydroxyhexanoyl-[acyl-carrier protein] <=> trans-Hex-2-enoyl-[acp] + H2O (R04954, EC 4.2.1.59). Catalysed by 3-hydroxyacyl-[acyl-carrier-protein] dehydratase: fabZ.
8. trans-Hex-2-enoyl-[acp] <=> Hexanoyl-[acp]. Hexanoyl-[acp] + NAD+ <=> trans-Hex-2-enoyl-[acp] + NADH + H+ (R04955, EC 1.3.1.9). Catalysed by enoyl-[acyl-carrier protein] reductase II: fabK.
9. Hexanoyl-[acp] + Malonyl-[acyl-carrier protein] => 3-Oxooctanoyl-[acp]. Hexanoyl-[acp] + Malonyl-[acyl-carrier protein] <=> 3-Oxooctanoyl-[acp] + CO2 + Acyl-carrier protein (R04957, EC 2.3.1.179). Catalysed by 3-oxoacyl-[acyl-carrier-protein] synthase II: fabF.
10. 3-Oxooctanoyl-[acp] <=> (3R)-3-Hydroxyoctanoyl-[acyl-carrier protein]. (3R)-3-Hydroxyoctanoyl-[acyl-carrier protein] + NADP+ <=> 3-Oxooctanoyl-[acp] + NADPH + H+ (R04536, EC 1.1.1.100). Catalysed by 3-oxoacyl-[acyl-carrier protein] reductase: fabG, SPN23F07200.
11. (3R)-3-Hydroxyoctanoyl-[acyl-carrier protein] <=> trans-Oct-2-enoyl-[acp]. (3R)-3-Hydroxyoctanoyl-[acyl-carrier protein] <=> trans-Oct-2-enoyl-[acp] + H2O (R04537, EC 4.2.1.59). Catalysed by 3-hydroxyacyl-[acyl-carrier-protein] dehydratase: fabZ.
12. trans-Oct-2-enoyl-[acp] <=> Octanoyl-[acp]. Octanoyl-[acp] + NAD+ <=> trans-Oct-2-enoyl-[acp] + NADH + H+ (R04958, EC 1.3.1.9). Catalysed by enoyl-[acyl-carrier protein] reductase II: fabK.
13. Octanoyl-[acp] + Malonyl-[acyl-carrier protein] => 3-Oxodecanoyl-[acp]. Octanoyl-[acp] + Malonyl-[acyl-carrier protein] <=> 3-Oxodecanoyl-[acp] + CO2 + Acyl-carrier protein (R04960, EC 2.3.1.179). Catalysed by 3-oxoacyl-[acyl-carrier-protein] synthase II: fabF.
14. 3-Oxodecanoyl-[acp] <=> (3R)-3-Hydroxydecanoyl-[acyl-carrier protein]. (3R)-3-Hydroxydecanoyl-[acyl-carrier protein] + NADP+ <=> 3-Oxodecanoyl-[acp] + NADPH (R04534, EC 1.1.1.100). Catalysed by 3-oxoacyl-[acyl-carrier protein] reductase: fabG, SPN23F07200.
15. (3R)-3-Hydroxydecanoyl-[acyl-carrier protein] <=> trans-Dec-2-enoyl-[acp]. (3R)-3-Hydroxydecanoyl-[acyl-carrier protein] <=> trans-Dec-2-enoyl-[acp] + H2O (R04535, EC 4.2.1.59). Catalysed by 3-hydroxyacyl-[acyl-carrier-protein] dehydratase: fabZ.
16. trans-Dec-2-enoyl-[acp] <=> Decanoyl-[acp]. Decanoyl-[acp] + NAD+ <=> trans-Dec-2-enoyl-[acp] + NADH + H+ (R04961, EC 1.3.1.9). Catalysed by enoyl-[acyl-carrier protein] reductase II: fabK.
17. Decanoyl-[acp] + Malonyl-[acyl-carrier protein] => 3-Oxododecanoyl-[acp]. Decanoyl-[acp] + Malonyl-[acyl-carrier protein] <=> 3-Oxododecanoyl-[acp] + CO2 + Acyl-carrier protein (R04963, EC 2.3.1.179). Catalysed by 3-oxoacyl-[acyl-carrier-protein] synthase II: fabF.
18. 3-Oxododecanoyl-[acp] <=> (3R)-3-Hydroxydodecanoyl-[acyl-carrier protein]. (3R)-3-Hydroxydodecanoyl-[acyl-carrier protein] + NADP+ <=> 3-Oxododecanoyl-[acp] + NADPH + H+ (R04964, EC 1.1.1.100). Catalysed by 3-oxoacyl-[acyl-carrier protein] reductase: fabG, SPN23F07200.
19. (3R)-3-Hydroxydodecanoyl-[acyl-carrier protein] <=> trans-Dodec-2-enoyl-[acp]. (3R)-3-Hydroxydodecanoyl-[acyl-carrier protein] <=> trans-Dodec-2-enoyl-[acp] + H2O (R04965, EC 4.2.1.59). Catalysed by 3-hydroxyacyl-[acyl-carrier-protein] dehydratase: fabZ.
20. trans-Dodec-2-enoyl-[acp] <=> Dodecanoyl-[acyl-carrier protein]. Dodecanoyl-[acyl-carrier protein] + NAD+ <=> trans-Dodec-2-enoyl-[acp] + NADH + H+ (R04724, EC 1.3.1.9). Catalysed by enoyl-[acyl-carrier protein] reductase II: fabK.
21. Dodecanoyl-[acyl-carrier protein] + Malonyl-[acyl-carrier protein] => 3-Oxotetradecanoyl-[acp]. Dodecanoyl-[acyl-carrier protein] + Malonyl-[acyl-carrier protein] <=> 3-Oxotetradecanoyl-[acp] + CO2 + Acyl-carrier protein (R04726, EC 2.3.1.179). Catalysed by 3-oxoacyl-[acyl-carrier-protein] synthase II: fabF.
22. 3-Oxotetradecanoyl-[acp] <=> (3R)-3-Hydroxytetradecanoyl-[acyl-carrier protein]. (3R)-3-Hydroxytetradecanoyl-[acyl-carrier protein] + NADP+ <=> 3-Oxotetradecanoyl-[acp] + NADPH + H+ (R04566, EC 1.1.1.100). Catalysed by 3-oxoacyl-[acyl-carrier protein] reductase: fabG, SPN23F07200.
23. (3R)-3-Hydroxytetradecanoyl-[acyl-carrier protein] <=> trans-Tetradec-2-enoyl-[acp]. (3R)-3-Hydroxytetradecanoyl-[acyl-carrier protein] <=> trans-Tetradec-2-enoyl-[acp] + H2O (R04568, EC 4.2.1.59). Catalysed by 3-hydroxyacyl-[acyl-carrier-protein] dehydratase: fabZ.
24. trans-Tetradec-2-enoyl-[acp] <=> Tetradecanoyl-[acp]. Tetradecanoyl-[acp] + NAD+ <=> trans-Tetradec-2-enoyl-[acp] + NADH + H+ (R04966, EC 1.3.1.9). Catalysed by enoyl-[acyl-carrier protein] reductase II: fabK.
25. Tetradecanoyl-[acp] + Malonyl-[acyl-carrier protein] => 3-Oxohexadecanoyl-[acp]. Tetradecanoyl-[acp] + Malonyl-[acyl-carrier protein] <=> 3-Oxohexadecanoyl-[acp] + CO2 + Acyl-carrier protein (R04968, EC 2.3.1.179). Catalysed by 3-oxoacyl-[acyl-carrier-protein] synthase II: fabF.
26. 3-Oxohexadecanoyl-[acp] <=> (3R)-3-Hydroxypalmitoyl-[acyl-carrier protein]. (3R)-3-Hydroxypalmitoyl-[acyl-carrier protein] + NADP+ <=> 3-Oxohexadecanoyl-[acp] + NADPH + H+ (R04543, EC 1.1.1.100). Catalysed by 3-oxoacyl-[acyl-carrier protein] reductase: fabG, SPN23F07200.
27. (3R)-3-Hydroxypalmitoyl-[acyl-carrier protein] <=> trans-Hexadec-2-enoyl-[acp]. (3R)-3-Hydroxypalmitoyl-[acyl-carrier protein] <=> trans-Hexadec-2-enoyl-[acp] + H2O (R04544, EC 4.2.1.59). Catalysed by 3-hydroxyacyl-[acyl-carrier-protein] dehydratase: fabZ.
28. trans-Hexadec-2-enoyl-[acp] <=> Hexadecanoyl-[acp]. Hexadecanoyl-[acp] + NAD+ <=> trans-Hexadec-2-enoyl-[acp] + NADH + H+ (R04969, EC 1.3.1.9). Catalysed by enoyl-[acyl-carrier protein] reductase II: fabK.

## Fatty acid biosynthesis, initiation (module M00082, complete in this genome)
1. Acetyl-CoA <=> Malonyl-CoA. ATP + Acetyl-CoA + HCO3- <=> ADP + Orthophosphate + Malonyl-CoA (R00742, EC 6.4.1.2). Catalysed by acetyl-CoA carboxylase, biotin carboxylase subunit: accC (SPN23F04000); acetyl-CoA carboxylase carboxyl transferase subunit alpha: accA (SPN23F04020); acetyl-CoA carboxylase carboxyl transferase subunit beta: accD (SPN23F04010); acetyl-CoA carboxylase biotin carboxyl carrier protein: fabE (SPN23F03980).
2. Malonyl-CoA => Malonyl-[acyl-carrier protein]. Malonyl-CoA + Acyl-carrier protein <=> CoA + Malonyl-[acyl-carrier protein] (R01626, EC 2.3.1.39). Catalysed by [acyl-carrier-protein] S-malonyltransferase: fabD (SPN23F03950).
3. From the substrate of step 1: Acetyl-CoA => Acetyl-[acyl-carrier protein]. Reaction R01624. No gene is listed for this step.
4. Acetyl-[acyl-carrier protein] + Malonyl-[acyl-carrier protein] => Acetoacetyl-[acp]. Reaction R04355 (fabF), as in step 1 of module M00083.
  Alternative to steps 3-4: Acetyl-CoA + Malonyl-[acyl-carrier protein] => Acetoacetyl-[acp]. Acetyl-CoA + Malonyl-[acyl-carrier protein] <=> Acetoacetyl-[acp] + CoA + CO2 (R10707, EC 2.3.1.180). Catalysed by 3-oxoacyl-[acyl-carrier-protein] synthase III: fabH (SPN23F03920).

## Further reactions
  Acyl-[acyl-carrier protein] + Malonyl-[acyl-carrier protein] => 3-Oxoacyl-[acyl-carrier protein]. Acyl-[acyl-carrier protein] + Malonyl-[acyl-carrier protein] <=> 3-Oxoacyl-[acyl-carrier protein] + CO2 + Acyl-carrier protein (R02768, EC 2.3.1.179). Catalysed by 3-oxoacyl-[acyl-carrier-protein] synthase II: fabF.
  3-Oxoacyl-[acyl-carrier protein] <=> (3R)-3-Hydroxyacyl-[acyl-carrier protein]. (3R)-3-Hydroxyacyl-[acyl-carrier protein] + NADP+ <=> 3-Oxoacyl-[acyl-carrier protein] + NADPH + H+ (R02767, EC 1.1.1.100). Catalysed by 3-oxoacyl-[acyl-carrier protein] reductase: fabG, SPN23F07200.
  (3R)-3-Hydroxyacyl-[acyl-carrier protein] <=> trans-2,3-Dehydroacyl-[acyl-carrier protein]. (3R)-3-Hydroxyacyl-[acyl-carrier protein] <=> trans-2,3-Dehydroacyl-[acyl-carrier protein] + H2O (R10208, EC 4.2.1.59). Catalysed by 3-hydroxyacyl-[acyl-carrier-protein] dehydratase: fabZ.
  trans-2,3-Dehydroacyl-[acyl-carrier protein] <=> Acyl-[acyl-carrier protein]. Acyl-[acyl-carrier protein] + NAD+ <=> trans-2,3-Dehydroacyl-[acyl-carrier protein] + NADH + H+ (R01403, EC 1.3.1.9). Catalysed by enoyl-[acyl-carrier protein] reductase II: fabK.
  Hexadecanoyl-[acp] + Malonyl-[acyl-carrier protein] => 3-Oxostearoyl-[acp]. Hexadecanoyl-[acp] + Malonyl-[acyl-carrier protein] <=> 3-Oxostearoyl-[acp] + Acyl-carrier protein + CO2 (R07762, EC 2.3.1.179). Catalysed by 3-oxoacyl-[acyl-carrier-protein] synthase II: fabF.
  3-Oxostearoyl-[acp] <=> (3R)-3-Hydroxyoctadecanoyl-[acyl-carrier protein]. 3-Oxostearoyl-[acp] + NADPH + H+ <=> (3R)-3-Hydroxyoctadecanoyl-[acyl-carrier protein] + NADP+ (R07763, EC 1.1.1.100). Catalysed by 3-oxoacyl-[acyl-carrier protein] reductase: fabG, SPN23F07200.
  (3R)-3-Hydroxyoctadecanoyl-[acyl-carrier protein] <=> (2E)-Octadecenoyl-[acp]. (3R)-3-Hydroxyoctadecanoyl-[acyl-carrier protein] <=> (2E)-Octadecenoyl-[acp] + H2O (R07764, EC 2.3.1.-, 4.2.1.-). Catalysed by 3-hydroxyacyl-[acyl-carrier-protein] dehydratase: fabZ.
  (2E)-Octadecenoyl-[acp] <=> Octadecanoyl-[acyl-carrier protein]. (2E)-Octadecenoyl-[acp] + NADH + H+ <=> Octadecanoyl-[acyl-carrier protein] + NAD+ (R07765, EC 1.3.1.9). Catalysed by enoyl-[acyl-carrier protein] reductase II: fabK.
  trans-Dec-2-enoyl-[acp] <=> cis-Dec-3-enoyl-[acp] (R07639, EC 5.3.3.14). Catalysed by trans-2-decenoyl-[acyl-carrier protein] isomerase: SPN23F03900.

## Other genes on the map
  SPN23F00560: putative acyl carrier protein [K02078]
  acpP (SPN23F03930): acyl carrier protein (ACP) [K02078]

## Compounds on the reference map, across all species
Acetyl-CoA; Malonyl-CoA; Palmitoyl-CoA; Acyl-[acyl-carrier protein]; Acyl-carrier protein; Hexadecanoic acid; Malonate; Long-chain fatty acid; 3-Oxoacyl-[acyl-carrier protein]; trans-2,3-Dehydroacyl-[acyl-carrier protein]; (9Z)-Octadecenoic acid; Oleoyl-[acyl-carrier protein]; Malonyl-[acyl-carrier protein]; (3R)-3-Hydroxyacyl-[acyl-carrier protein]; Octadecanoic acid; Decanoic acid; Dodecanoic acid; Long-chain acyl-CoA; Acetyl-[acyl-carrier protein]; Octadecanoyl-[acyl-carrier protein]; cis-Dec-3-enoyl-[acp]; But-2-enoyl-[acyl-carrier protein]; (3R)-3-Hydroxybutanoyl-[acyl-carrier protein]; (3R)-3-Hydroxydecanoyl-[acyl-carrier protein]; (3R)-3-Hydroxyoctanoyl-[acyl-carrier protein]; (3R)-3-Hydroxypalmitoyl-[acyl-carrier protein]; (3R)-3-Hydroxytetradecanoyl-[acyl-carrier protein]; Dodecanoyl-[acyl-carrier protein]; Acetoacetyl-[acp]; Butyryl-[acp]; 3-Oxohexanoyl-[acp]; (3R)-3-Hydroxyhexanoyl-[acyl-carrier protein]; trans-Hex-2-enoyl-[acp]; Hexanoyl-[acp]; 3-Oxooctanoyl-[acp]; trans-Oct-2-enoyl-[acp]; Octanoyl-[acp]; 3-Oxodecanoyl-[acp]; trans-Dec-2-enoyl-[acp]; Decanoyl-[acp]; 3-Oxododecanoyl-[acp]; (3R)-3-Hydroxydodecanoyl-[acyl-carrier protein]; trans-Dodec-2-enoyl-[acp]; 3-Oxotetradecanoyl-[acp]; trans-Tetradec-2-enoyl-[acp]; Tetradecanoyl-[acp]; 3-Oxohexadecanoyl-[acp]; trans-Hexadec-2-enoyl-[acp]; Hexadecanoyl-[acp]; Octanoic acid; Tetradecanoic acid; (9Z)-Hexadecenoic acid; 3-Oxostearoyl-[acp]; (3R)-3-Hydroxyoctadecanoyl-[acyl-carrier protein]; (2E)-Octadecenoyl-[acp]; Hexadecenoyl-[acyl-carrier protein]; Long-chain acyl-[acyl-carrier protein]; n-7 Unsaturated acyl-[acyl-carrier protein]

## Modules complete in this genome
  Fatty acid biosynthesis, initiation (M00082)
  Fatty acid biosynthesis, elongation (M00083)

## Related pathways
  Citrate cycle (TCA cycle); Glycerolipid metabolism; Glycerophospholipid metabolism; Pyruvate metabolism; Lipoic acid metabolism
